A KEGG organism pathway
Organism: Haemophilus influenzae PittEE (nontypeable) (Prokaryotes > Bacteria > other Gammaproteobacteria > Haemophilus)
Genes are placed on KEGG's reference pathway by orthology. The organism may not use every step.

[Reactions]
* Succinate + Quinone => Fumarate + Hydroquinone. Quinone + Succinate <=> Hydroquinone + Fumarate (R02164, EC 1.3.5.1). Catalysed by succinate dehydrogenase flavoprotein subunit: CGSHiEE_07885; succinate dehydrogenase iron-sulfur subunit: CGSHiEE_07890; succinate dehydrogenase subunit C: CGSHiEE_07895; succinate dehydrogenase subunit D: CGSHiEE_07900.

[Other genes on the map]
* CGSHiEE_08370: glycerol-3-phosphate acyltransferase [K03885; EC 1.6.5.9]
* CGSHiEE_06700: probable cytochrome oxidase subunit I [K00425; EC 7.1.1.7]
* CGSHiEE_06705: probable cytochrome oxidase subunit II [K00426; EC 7.1.1.7]
* CGSHiEE_00580: F0F1 ATP synthase subunit alpha [K02111; EC 7.1.2.2, 7.2.2.1]
* CGSHiEE_00590: F0F1 ATP synthase subunit beta [K02112; EC 7.1.2.2, 7.2.2.1]
* CGSHiEE_00585: F0F1 ATP synthase subunit gamma [K02115]
* CGSHiEE_00575: F0F1 ATP synthase subunit delta [K02113]
* CGSHiEE_00595: ATP synthase subunit epsilon [K02114]
* CGSHiEE_00560: F0F1 ATP synthase subunit A [K02108]
* CGSHiEE_00570: F0F1 ATP synthase subunit B [K02109]
* CGSHiEE_00565: F0F1 ATP synthase subunit C [K02110]
* CGSHiEE_02645: inorganic pyrophosphatase [K01507; EC 3.6.1.1]

This pathway is Oxidative phosphorylation - Haemophilus influenzae PittEE (nontypeable).
KEGG pathway hip00190
Class: Metabolism > Energy metabolism

[Modules complete in this genome]
* Fumarate reductase, prokaryotes (M00150)
* F-type ATPase, prokaryotes and chloroplasts (M00157)
